A KEGG organism pathway
Organism: Candidatus Pseudothioglobus singularis (Prokaryotes > Bacteria > other Gammaproteobacteria > Pseudothioglobus) (part 1 of 2)
Derived from the reference map by orthology, which does not show that the pathway is active here.

Reaction sequence 1
1) beta-D-Glucose 6-phosphate <=> D-Glucono-1,5-lactone 6-phosphate. beta-D-Glucose 6-phosphate + NADP+ <=> D-Glucono-1,5-lactone 6-phosphate + NADPH + H+ (R02736, EC 1.1.1.363, 1.1.1.49). Catalysed by glucose-6-phosphate 1-dehydrogenase: W908_05060. Alternatively: beta-D-Glucose 6-phosphate + NAD+ <=> D-Glucono-1,5-lactone 6-phosphate + NADH + H+ (R10907, EC 1.1.1.363). Catalysed by glucose-6-phosphate 1-dehydrogenase: W908_05060.
2) D-Glucono-1,5-lactone 6-phosphate <=> 6-Phospho-D-gluconate. D-Glucono-1,5-lactone 6-phosphate + H2O <=> 6-Phospho-D-gluconate (R02035, EC 3.1.1.31). Catalysed by 6-phosphogluconolactonase: W908_05055.
3) 6-Phospho-D-gluconate <=> D-Ribulose 5-phosphate. 6-Phospho-D-gluconate + NADP+ <=> D-Ribulose 5-phosphate + CO2 + NADPH + H+ (R01528, EC 1.1.1.44). Catalysed by 6-phosphogluconate dehydrogenase: W908_05065. Alternatively: 6-Phospho-D-gluconate + NAD+ <=> D-Ribulose 5-phosphate + CO2 + NADH + H+ (R10221, EC 1.1.1.343). Catalysed by 6-phosphogluconate dehydrogenase: W908_05065.

Reaction sequence 2 (genes listed for only part of it)
1) CO2 + D-Ribulose 1,5-bisphosphate <=> 3-Phospho-D-glycerate. D-Ribulose 1,5-bisphosphate + CO2 + H2O <=> 2 3-Phospho-D-glycerate (R00024, EC 4.1.1.39). Catalysed by ribulose-bisphosphate carboxylase large chain: rbcL (W908_06145); ribulose-bisphosphate carboxylase small chain: W908_06140.
2) 3-Phospho-D-glycerate <=> 3-Phospho-D-glyceroyl phosphate. ATP + 3-Phospho-D-glycerate <=> ADP + 3-Phospho-D-glyceroyl phosphate (R01512, EC 2.7.2.3). Catalysed by phosphoglycerate kinase: W908_08030.
3) 3-Phospho-D-glyceroyl phosphate <=> D-Glyceraldehyde 3-phosphate. D-Glyceraldehyde 3-phosphate + Orthophosphate + NAD+ <=> 3-Phospho-D-glyceroyl phosphate + NADH + H+ (R01061, EC 1.2.1.12). Catalysed by glyceraldehyde 3-phosphate dehydrogenase (phosphorylating): W908_08035.
4) D-Glyceraldehyde 3-phosphate <=> Glycerone phosphate (R01015, EC 5.3.1.1). Catalysed by triosephosphate isomerase (TIM): W908_00020.
5) D-Glyceraldehyde 3-phosphate + Glycerone phosphate <=> D-Fructose 1,6-bisphosphate. D-Fructose 1,6-bisphosphate <=> Glycerone phosphate + D-Glyceraldehyde 3-phosphate (R01068, EC 4.1.2.13). Catalysed by fructose-bisphosphate aldolase, class I: W908_08020; fructose-bisphosphate aldolase, class II: W908_01035.
6) D-Fructose 1,6-bisphosphate <=> D-Fructose 6-phosphate. Reaction R00762. No gene is listed for this step.
7) D-Fructose 6-phosphate + D-Glyceraldehyde 3-phosphate <=> D-Erythrose 4-phosphate + D-Xylulose 5-phosphate (R01067, EC 2.2.1.1). Catalysed by transketolase: W908_08040.
8) D-Erythrose 4-phosphate + Glycerone phosphate <=> Sedoheptulose 1,7-bisphosphate. Sedoheptulose 1,7-bisphosphate <=> Glycerone phosphate + D-Erythrose 4-phosphate (R01829, EC 4.1.2.13). Catalysed by fructose-bisphosphate aldolase, class I: W908_08020; fructose-bisphosphate aldolase, class II: W908_01035.
9) From the product of step 7: D-Erythrose 4-phosphate + D-Fructose 6-phosphate <=> Sedoheptulose 7-phosphate + D-Glyceraldehyde 3-phosphate. Reaction R08575. No gene is listed for this step.
10) From the product of step 8: Sedoheptulose 1,7-bisphosphate <=> Sedoheptulose 7-phosphate. Reaction R01845. No gene is listed for this step.
11) Sedoheptulose 7-phosphate + D-Glyceraldehyde 3-phosphate <=> D-Ribose 5-phosphate + D-Xylulose 5-phosphate (R01641, EC 2.2.1.1). Catalysed by transketolase: W908_08040.
12) D-Ribose 5-phosphate <=> D-Ribulose 5-phosphate (R01056, EC 5.3.1.6). Catalysed by ribose 5-phosphate isomerase A: W908_01760.
13) From the product of step 11: D-Xylulose 5-phosphate <=> D-Ribulose 5-phosphate. D-Ribulose 5-phosphate <=> D-Xylulose 5-phosphate (R01529, EC 5.1.3.1). Catalysed by ribulose-phosphate 3-epimerase: W908_00135.
14) D-Ribulose 5-phosphate <=> D-Ribulose 1,5-bisphosphate. ATP + D-Ribulose 5-phosphate <=> ADP + D-Ribulose 1,5-bisphosphate (R01523, EC 2.7.1.19). Catalysed by phosphoribulokinase: W908_08755.

Reaction sequence 3 (genes listed for only part of it)
1) Glycine <=> L-Serine. 5,10-Methylenetetrahydrofolate + Glycine + H2O <=> Tetrahydrofolate + L-Serine (R00945, EC 2.1.2.1). Catalysed by glycine hydroxymethyltransferase: W908_04665.
2) L-Serine <=> Hydroxypyruvate. L-Serine + Glyoxylate <=> Hydroxypyruvate + Glycine (R00588, EC 2.6.1.45). Catalysed by alanine-glyoxylate transaminase / serine-glyoxylate transaminase / serine-pyruvate transaminase: W908_06515.
3) Hydroxypyruvate <=> D-Glycerate. D-Glycerate + NAD+ <=> Hydroxypyruvate + NADH + H+ (R01388, EC 1.1.1.81). Catalysed by glyoxylate/hydroxypyruvate reductase: W908_00555.
4) D-Glycerate <=> 2-Phospho-D-glycerate. D-Glycerate + ATP <=> 2-Phospho-D-glycerate + ADP (R08572, EC 2.7.1.165). Catalysed by glycerate 2-kinase: W908_01895.
5) 2-Phospho-D-glycerate <=> Phosphoenolpyruvate. 2-Phospho-D-glycerate <=> Phosphoenolpyruvate + H2O (R00658, EC 4.2.1.11). Catalysed by enolase 1/2/3: eno (W908_06245).
6) Phosphoenolpyruvate <=> Oxaloacetate. Reaction R00345. No gene is listed for this step.
7) Oxaloacetate <=> (S)-Malate. (S)-Malate + NAD+ <=> Oxaloacetate + NADH + H+ (R00342, EC 1.1.1.37). Catalysed by malate dehydrogenase: W908_02200.
8) (S)-Malate <=> L-Malyl-CoA. ATP + (S)-Malate + CoA <=> ADP + Orthophosphate + L-Malyl-CoA (R01256, EC 6.2.1.9). Catalysed by malate-CoA ligase subunit alpha: W908_06420; malate-CoA ligase subunit beta: sucC (W908_06425).
9) L-Malyl-CoA <=> Glyoxylate. L-Malyl-CoA <=> Acetyl-CoA + Glyoxylate (R00473, EC 4.1.3.24). Catalysed by malyl-CoA/(S)-citramalyl-CoA lyase: W908_06430.
10) Glyoxylate <=> Glycine. Reaction R00588 (W908_06515), as in step 2 of reaction sequence 3.

Reaction sequence 4 (genes listed for only part of it)
1) Acetyl-CoA <=> Pyruvate. Reaction R01196 or R10866. No gene is listed for this step.
2) Pyruvate <=> Phosphoenolpyruvate. ATP + Pyruvate + H2O <=> AMP + Phosphoenolpyruvate + Orthophosphate (R00199, EC 2.7.9.2). Catalysed by pyruvate, water dikinase: W908_08045.
3) Phosphoenolpyruvate <=> Oxaloacetate. Reaction R00345. No gene is listed for this step.
4) Oxaloacetate <=> (S)-Malate. Reaction R00342 (W908_02200), as in step 7 of reaction sequence 3.
5) (S)-Malate <=> Fumarate. (S)-Malate <=> Fumarate + H2O (R01082, EC 4.2.1.2). Catalysed by fumarate hydratase, class I: W908_02330.
6) Fumarate <=> Succinate. Quinone + Succinate <=> Hydroquinone + Fumarate (R02164, EC 1.3.5.1). Catalysed by succinate dehydrogenase flavoprotein subunit: sdhA (W908_02190); succinate dehydrogenase iron-sulfur subunit: W908_02195; succinate dehydrogenase cytochrome b subunit: W908_02185.
7) Succinate <=> Succinyl-CoA. ATP + Succinate + CoA <=> ADP + Orthophosphate + Succinyl-CoA (R00405, EC 6.2.1.5). Catalysed by succinyl-CoA synthetase alpha subunit: W908_01220; succinyl-CoA synthetase beta subunit: sucC (W908_01225).
8) Succinyl-CoA <=> 2-Oxoglutarate. Reaction R01197. No gene is listed for this step.
9) 2-Oxoglutarate <=> Isocitrate. Isocitrate + NADP+ <=> 2-Oxoglutarate + CO2 + NADPH + H+ (R00267, EC 1.1.1.42). Catalysed by isocitrate dehydrogenase: W908_03105.
10) Isocitrate <=> cis-Aconitate. Isocitrate <=> cis-Aconitate + H2O (R01900, EC 4.2.1.3). Catalysed by aconitate hydratase 2 / 2-methylisocitrate dehydratase: W908_07645.
11) cis-Aconitate <=> Citrate. Citrate <=> cis-Aconitate + H2O (R01325, EC 4.2.1.3). Catalysed by aconitate hydratase 2 / 2-methylisocitrate dehydratase: W908_07645.
12) Citrate <=> (3S)-Citryl-CoA. Reaction R01322. No gene is listed for this step.
13) (3S)-Citryl-CoA <=> Oxaloacetate + Acetyl-CoA. Reaction R00354. No gene is listed for this step.

Reaction sequence 5 (genes listed for only part of it)
1) L-Lysine <=> Cadaverine. Reaction R00462. No gene is listed for this step.
2) Cadaverine <=> 5-Aminopentanal. Reaction R12214. No gene is listed for this step.
3) 5-Aminopentanal <=> 5-Aminopentanoate. 5-Aminopentanal + NAD+ + H2O <=> 5-Aminopentanoate + NADH + H+ (R12215, EC 1.2.1.19). Catalysed by aminobutyraldehyde dehydrogenase: W908_03670.
4) 5-Aminopentanoate <=> 5-Oxopentanoate. Reaction R02274. No gene is listed for this step.
5) 5-Oxopentanoate <=> Glutarate. 5-Oxopentanoate + NAD+ + H2O <=> Glutarate + NADH + H+ (R02401, EC 1.2.1.20). Catalysed by succinate-semialdehyde dehydrogenase / glutarate-semialdehyde dehydrogenase: gabD (W908_02460).
6) Glutarate + 2-Oxoglutarate <=> (S)-2-Hydroxyglutarate + Succinate. Glutarate + 2-Oxoglutarate + Oxygen <=> (S)-2-Hydroxyglutarate + Succinate + CO2 (R12216, EC 1.14.11.64). Catalysed by glutarate dioxygenase: W908_02520.
7) (S)-2-Hydroxyglutarate <=> 2-Oxoglutarate. (S)-2-Hydroxyglutarate + Quinone <=> 2-Oxoglutarate + Hydroquinone (R12217, EC 1.1.5.13). Catalysed by (S)-2-hydroxyglutarate dehydrogenase: W908_02515.

Reaction sequence 6 (genes listed for only part of it)
1) Sulfate <=> Adenylyl sulfate. ATP + Sulfate <=> Diphosphate + Adenylyl sulfate (R00529, EC 2.7.7.4). Catalysed by bifunctional enzyme CysN/CysC: W908_00550; sulfate adenylyltransferase: sat (W908_01285).
2) Adenylyl sulfate <=> Sulfite. AMP + Sulfite + FAD <=> Adenylyl sulfate + FADH2 (R08553, EC 1.8.99.2). Catalysed by adenylylsulfate reductase, subunit A: W908_01270; adenylylsulfate reductase, subunit B: W908_01275.
3) Sulfite <=> Protein-trisulfide. Reaction R00861. No gene is listed for this step.
4) Protein-trisulfide <=> Hydrogen sulfide. Hydrogen sulfide + Protein dithiol + 2 p-Benzoquinone <=> Protein-trisulfide + 2 Hydroquinone (R13227, EC 1.8.5.10). Catalysed by [DsrC]-trisulfide reductase subunit M: W908_06820; [DsrC]-trisulfide reductase subunit K: W908_06815.

Reaction sequence 7 (genes listed for only part of it)
1) Ectoine <=> N(alpha)-Acetyl-L-2,4-diaminobutyrate. Ectoine + H2O <=> N(alpha)-Acetyl-L-2,4-diaminobutyrate (R09800, EC 3.5.4.44). Catalysed by ectoine hydrolase: W908_02365.
2) N(alpha)-Acetyl-L-2,4-diaminobutyrate <=> L-2,4-Diaminobutanoate. N(alpha)-Acetyl-L-2,4-diaminobutyrate + H2O <=> L-2,4-Diaminobutanoate + Acetate (R09801, EC 3.5.1.125). Catalysed by N2-acetyl-L-2,4-diaminobutanoate deacetylase: W908_05910.
3) L-2,4-Diaminobutanoate <=> L-Aspartate 4-semialdehyde. Reaction R06977. No gene is listed for this step.
4) L-Aspartate 4-semialdehyde <=> L-Aspartate. Reaction R09805. No gene is listed for this step.

Reaction sequence 8 (genes listed for only part of it)
1) S,S-Dimethyl-beta-propiothetin <=> 3-(Methylthio)propanoate. Reaction R10333. No gene is listed for this step.
2) 3-(Methylthio)propanoate <=> 3-(Methylthio)propanoyl-CoA. ATP + 3-(Methylthio)propanoate + CoA <=> AMP + Diphosphate + 3-(Methylthio)propanoyl-CoA (R10820, EC 6.2.1.44). Catalysed by 3-(methylthio)propionyl---CoA ligase: W908_00115, W908_08575.
3) 3-(Methylthio)propanoyl-CoA <=> 3-(Methylthio)acryloyl-CoA. 3-(Methylthio)propanoyl-CoA + Acceptor <=> 3-(Methylthio)acryloyl-CoA + Reduced acceptor (R11130, EC 1.3.99.41). Catalysed by 3-(methylsulfanyl)propanoyl-CoA dehydrogenase: W908_00110.
4) 3-(Methylthio)acryloyl-CoA <=> Methanethiol + Acetaldehyde. Reaction R10936. No gene is listed for this step.

Further reactions
* Acetyl-CoA <=> Malonyl-CoA. ATP + Acetyl-CoA + HCO3- <=> ADP + Orthophosphate + Malonyl-CoA (R00742, EC 6.4.1.2). Catalysed by acetyl-CoA carboxylase, biotin carboxylase subunit: W908_00190; acetyl-CoA carboxylase carboxyl transferase subunit alpha: W908_00855; acetyl-CoA carboxylase carboxyl transferase subunit beta: W908_07895; acetyl-CoA carboxylase biotin carboxyl carrier protein: W908_00195.
* Propanoyl-CoA <=> L-erythro-3-Methylmalyl-CoA. Propanoyl-CoA + Glyoxylate <=> L-erythro-3-Methylmalyl-CoA (R00934, EC 4.1.3.24). Catalysed by malyl-CoA/(S)-citramalyl-CoA lyase: W908_06430.
* (3S)-Citramalyl-CoA <=> Acetyl-CoA + Pyruvate (R00237, EC 4.1.3.25). Catalysed by malyl-CoA/(S)-citramalyl-CoA lyase: W908_06430.
* (S)-3-Hydroxybutanoyl-CoA <=> Acetoacetyl-CoA. (S)-3-Hydroxybutanoyl-CoA + NAD+ <=> Acetoacetyl-CoA + NADH + H+ (R01975, EC 1.1.1.35). Catalysed by 3-hydroxyacyl-CoA dehydrogenase: W908_00120, W908_01530.
* Acetoacetyl-CoA <=> Acetyl-CoA. 2 Acetyl-CoA <=> CoA + Acetoacetyl-CoA (R00238, EC 2.3.1.16, 2.3.1.9). Catalysed by acetyl-CoA C-acetyltransferase: W908_03165; acetyl-CoA acyltransferase: W908_01535.
* Oxaloacetate + Acetyl-CoA <=> Citrate. Citrate + CoA <=> Acetyl-CoA + H2O + Oxaloacetate (R00351, EC 2.3.3.1, 2.3.3.5). Catalysed by citrate synthase: W908_00175.
* Isocitrate <=> Oxalosuccinate. Isocitrate + NADP+ <=> Oxalosuccinate + NADPH + H+ (R01899, EC 1.1.1.42). Catalysed by isocitrate dehydrogenase: W908_03105.
* Oxalosuccinate <=> 2-Oxoglutarate. Oxalosuccinate <=> 2-Oxoglutarate + CO2 (R00268, EC 1.1.1.42). Catalysed by isocitrate dehydrogenase: W908_03105.
* 2-Oxoglutarate <=> L-Glutamate. L-Glutamate + NADP+ + H2O <=> 2-Oxoglutarate + Ammonia + NADPH + H+ (R00248, EC 1.4.1.13). Catalysed by glutamate synthase (NADPH) large chain: W908_07850; glutamate synthase (NADPH) small chain: W908_06830.
* Delta1-Piperideine-2-carboxylate <=> L-Pipecolate. L-Pipecolate + NADP+ <=> Delta1-Piperideine-2-carboxylate + NADPH + H+ (R02203, EC 1.5.1.21). Catalysed by delta1-piperideine-2-carboxylate reductase: W908_03175.
* L-Pipecolate <=> (S)-2,3,4,5-Tetrahydropyridine-2-carboxylate. (S)-2,3,4,5-Tetrahydropyridine-2-carboxylate <=> L-Pipecolate (R08414). Catalysed by L-pipecolate oxidase: W908_03195.
* 3-Oxoadipyl-CoA <=> Succinyl-CoA. Succinyl-CoA + Acetyl-CoA <=> CoA + 3-Oxoadipyl-CoA (R00829, EC 2.3.1.16). Catalysed by acetyl-CoA acyltransferase: W908_01535.
* Acetyl phosphate <=> Acetyl-CoA. Acetyl-CoA + Orthophosphate <=> CoA + Acetyl phosphate (R00230, EC 2.3.1.8). Catalysed by phosphate acetyltransferase: W908_04740.
* Acetate <=> Acetyl-CoA. ATP + Acetate + CoA <=> AMP + Diphosphate + Acetyl-CoA (R00235, EC 6.2.1.1). Catalysed by acetyl-CoA synthetase: W908_03010.
* Formate + Tetrahydrofolate <=> 10-Formyltetrahydrofolate. Tetrahydrofolate + Formate + ATP <=> ADP + Orthophosphate + 10-Formyltetrahydrofolate (R00943, EC 6.3.4.3). Catalysed by formate--tetrahydrofolate ligase: W908_08070.
* 10-Formyltetrahydrofolate <=> 5,10-Methenyltetrahydrofolate. 5,10-Methenyltetrahydrofolate + H2O <=> 10-Formyltetrahydrofolate + H+ (R01655, EC 3.5.4.9). Catalysed by methylenetetrahydrofolate dehydrogenase (NADP+) / methenyltetrahydrofolate cyclohydrolase: W908_05640, W908_06730.
* 5,10-Methenyltetrahydrofolate <=> 5,10-Methylenetetrahydrofolate. 5,10-Methylenetetrahydrofolate + NADP+ <=> 5,10-Methenyltetrahydrofolate + NADPH (R01220, EC 1.5.1.5). Catalysed by methylenetetrahydrofolate dehydrogenase (NADP+) / methenyltetrahydrofolate cyclohydrolase: W908_05640, W908_06730.
* 5,10-Methylenetetrahydrofolate <=> 5-Methyltetrahydrofolate. 5-Methyltetrahydrofolate + NAD+ <=> 5,10-Methylenetetrahydrofolate + NADH + H+ (R07168, EC 1.5.1.54). Catalysed by methylenetetrahydrofolate reductase (NADH): W908_08095.
* Maleic acid <=> Fumarate (R01087, EC 5.2.1.1). Catalysed by maleate isomerase: W908_02355.
* (2R)-3-Sulfolactate <=> 3-Sulfopyruvate. (2R)-3-Sulfolactate + NAD+ <=> 3-Sulfopyruvate + NADH + H+ (R07136, EC 1.1.1.37). Catalysed by malate dehydrogenase: W908_02200.
* D-Galactonate <=> 2-Dehydro-3-deoxy-D-galactonate. D-Galactonate <=> 2-Dehydro-3-deoxy-D-galactonate + H2O (R03033, EC 4.2.1.6). Catalysed by galactonate dehydratase: W908_04140.
* L-Aspartate <=> 4-Phospho-L-aspartate. ATP + L-Aspartate <=> ADP + 4-Phospho-L-aspartate (R00480, EC 2.7.2.4). Catalysed by aspartate kinase: W908_07560.
* 4-Phospho-L-aspartate <=> L-Aspartate 4-semialdehyde. L-Aspartate 4-semialdehyde + Orthophosphate + NADP+ <=> 4-Phospho-L-aspartate + NADPH + H+ (R02291, EC 1.2.1.11). Catalysed by aspartate-semialdehyde dehydrogenase: W908_07425.
* L-Xylulose 5-phosphate <=> L-Ribulose 5-phosphate. L-Ribulose 5-phosphate <=> L-Xylulose 5-phosphate (R03244, EC 5.1.3.22). Catalysed by L-ribulose-5-phosphate 3-epimerase: W908_08145.
* Trimethylamine <=> 2-(Methylthio)ethanesulfonate. Trimethylamine + Coenzyme M <=> 2-(Methylthio)ethanesulfonate + Dimethylamine (R09124, EC 2.1.1.250). Catalysed by trimethylamine---corrinoid protein Co-methyltransferase: W908_00365, W908_00465, W908_00520, W908_00960, W908_08075.
* 3-Oxopropanoate <=> Acetyl-CoA. 3-Oxopropanoate + CoA + NAD+ <=> Acetyl-CoA + CO2 + NADH + H+ (R00705, EC 1.2.1.18, 1.2.1.27). Catalysed by malonate-semialdehyde dehydrogenase (acetylating) / methylmalonate-semialdehyde dehydrogenase: W908_00965.
* 3-Oxopropanoate <=> Acetyl-CoA. 3-Oxopropanoate + CoA + NADP+ <=> Acetyl-CoA + CO2 + NADPH + H+ (R00706, EC 1.2.1.18). Catalysed by malonate-semialdehyde dehydrogenase (acetylating) / methylmalonate-semialdehyde dehydrogenase: W908_00965.
* D-Fructose 6-phosphate <=> D-Fructose 1,6-bisphosphate. ATP + D-Fructose 6-phosphate <=> ADP + D-Fructose 1,6-bisphosphate (R00756, EC 2.7.1.11). Catalysed by ATP-dependent phosphofructokinase / diphosphate-dependent phosphofructokinase: W908_00670.
* Oxaloacetate <=> Phosphoenolpyruvate. ATP + Oxaloacetate <=> ADP + Phosphoenolpyruvate + CO2 (R00341, EC 4.1.1.49). Catalysed by phosphoenolpyruvate carboxykinase (ATP): W908_01120.
* (S)-Malate <=> Pyruvate + CO2. (S)-Malate + NADP+ <=> Pyruvate + CO2 + NADPH + H+ (R00216, EC 1.1.1.40). Catalysed by malate dehydrogenase (oxaloacetate-decarboxylating)(NADP+): W908_02205.
* Adenylyl sulfate <=> 3'-Phosphoadenylyl sulfate. ATP + Adenylyl sulfate <=> ADP + 3'-Phosphoadenylyl sulfate (R00509, EC 2.7.1.25). Catalysed by bifunctional enzyme CysN/CysC: W908_00550.
* Sulfite <=> Hydrogen sulfide. Hydrogen sulfide + 3 NADP+ + 3 H2O <=> Sulfite + 3 NADPH + 3 H+ (R00858, EC 1.8.1.2). Catalysed by sulfite reductase (NADPH) hemoprotein beta-component: W908_01190.
* Nitrite <=> Nitrate. Nitrite + Acceptor + H2O <=> Nitrate + Reduced acceptor (R00798, EC 1.7.99.-). Catalysed by nitrate reductase gamma subunit: narI (W908_08525).
* Nitrate <=> Nitrite. Nitrate + Hydroquinone <=> Nitrite + Quinone + H2O (R09497, EC 1.7.5.1). Catalysed by nitrate reductase gamma subunit: narI.
* (Z)-But-2-ene-1,2,3-tricarboxylate <=> (2S,3R)-3-Hydroxybutane-1,2,3-tricarboxylate. (2S,3R)-3-Hydroxybutane-1,2,3-tricarboxylate <=> (Z)-But-2-ene-1,2,3-tricarboxylate + H2O (R04425, EC 4.2.1.99). Catalysed by aconitate hydratase 2 / 2-methylisocitrate dehydratase: W908_07645.
* Acetaldehyde <=> Acetate. Acetaldehyde + NAD+ + H2O <=> Acetate + NADH + H+ (R00710, EC 1.2.1.3). Catalysed by aldehyde dehydrogenase (NAD+): W908_03365, W908_05380.
* Glycolate <=> Glyoxylate. Glycolate + NADP+ <=> Glyoxylate + NADPH + H+ (R00465, EC 1.1.1.79). Catalysed by glyoxylate/hydroxypyruvate reductase: W908_00555.
* Glycolate <=> Glyoxylate. Glycolate + Oxygen <=> Glyoxylate + Hydrogen peroxide (R00475, EC 1.1.3.15). Catalysed by glycolate dehydrogenase FAD-linked subunit: W908_06510; glycolate dehydrogenase FAD-binding subunit: W908_06505; glycolate dehydrogenase iron-sulfur subunit: W908_06500.

The pathway described above: Microbial metabolism in diverse environments - Candidatus Pseudothioglobus singularis
KEGG pathway tsn01120
Class: Pathway map
